Porphyrin and chlorophyll metabolism in Pyramidobacter piscolens
Subsystem of 638849.22 (emmamglass/ProbioticsAndWomensHealth), a genome-scale metabolic model of Pyramidobacter piscolens. It holds 39 reactions and 39 genes.
The model file names no subsystems; reactions are grouped by the subsystem or pathway that their identifiers have in BiGG, VMH, KEGG or MetaCyc, so a group may be only a fragment of its pathway.
The model names genes by KEGG entries, such as cpor:BED41_15395. These are probably homologs, not this organism's own genes.

1. S-Adenosyl-L-Methionine:1-Precorrin-6Y C5,15-Methyltransferase (C-12-Decarboxylating) (rxn03491_c), EC 2.1.1.132
   Precorrin 6B + 2 S-Adenosyl-L-methionine ⇌ Precorrin 8 + 2 S-Adenosyl-homocysteine + CO2 + 2 H+  (cytosol)
   Genes: cpor:BED41_15395

2. S-Adenosyl-L-Methionine:Cobalt-Precorrin-5B (C1)-Methyltransferase (rxn07587_c), EC 2.1.1.195
   S-Adenosyl-L-methionine + Cobalt-precorrin 5B ⇌ Cobalt-precorrin 6 + S-Adenosyl-homocysteine + H+  (cytosol)
   Genes: shi:Shel_21220 or fpra:CG447_11805 or cpor:BED41_15390 or fpr:FP2_02770 or pth:PTH_0951 or fpa:FPR_29210

3. S-adenosyl-L-methionine:precorrin-4 C11 methyltransferase (rxn03514_c), EC 2.1.1.133
   Precorrin 4 + S-Adenosyl-L-methionine ⇌ Precorrin 5 + S-Adenosyl-homocysteine + H+  (cytosol)
   Genes: cpor:BED41_15400

4. Precorrin-4 C11-Methyltransferase (rxn30072_c), EC 2.1.1.133
   Cobalt-precorrin 4 + S-Adenosyl-L-methionine ⇌ S-Adenosyl-homocysteine + Cobalt-precorrin 5  (cytosol)
   Genes: cpor:BED41_15400

5. Uroporphyrinogen Methyltransferase (rxn35413_c), EC 2.1.1.107
   2 S-Adenosyl-L-methionine + UroporphyrinogenIII ⇌ Precorrin 2 + 2 S-Adenosyl-homocysteine + H+  (cytosol)
   Genes: cpor:BED41_15430 or git:C6V83_09205

6. S-Adenosyl-L-methionine:precorrin-4 C20-methyltransferase (rxn02775_c), EC 2.1.1.130
   S-Adenosyl-L-methionine + Precorrin 2 ⇌ Precorrin 3A + S-Adenosyl-homocysteine + H+  (cytosol)
   Genes: cpor:BED41_15375

7. S-adenosyl-L-methionine:cobalt-factor-II C20-methyltransferase (rxn14270_c), EC 2.1.1.151
   S-Adenosyl-L-methionine + Cobalt-precorrin 2 ⇌ Cobalt-factor III + S-Adenosyl-homocysteine + H+  (cytosol)
   Genes: cpor:BED41_15375

8. S-Adenosyl-L-methionine:precorrin-3B C17-methyltransferase (rxn03513_c), EC 2.1.1.131
   Precorrin 3B + S-Adenosyl-L-methionine ⇌ Precorrin 4 + S-Adenosyl-homocysteine + 2 H+  (cytosol)
   Genes: cpor:BED41_15415

9. precorrin-3B C17-methyltransferase (rxn04047_c), EC 2.1.1.131
   Cobalt-precorrin 3 + S-Adenosyl-L-methionine ⇌ Cobalt-precorrin 4 + S-Adenosyl-homocysteine + H+  (cytosol)
   Genes: cpor:BED41_15415

10. S-Adenosyl-L-methionine:uroporphyrin-III C-methyltransferase (rxn02774_c), EC 1.3.1.76
   NAD + Precorrin 2 ⇌ NADH + 2 H+ + Sirohydrochlorin  (cytosol)
   Genes: git:C6V83_09205

11. Anaerobic Cobalt Chelatase (rxn37661_c), EC 4.99.1.3
   Co2+ + Sirohydrochlorin ⇌ Cobalt-precorrin 2 + 2 H+  (cytosol)
   Genes: sbr:SY1_17900 or kal:KALB_1452

12. Sirohydrochlorin Ferrochelatase (rxn28987_c), EC 4.99.1.4
   Fe2+ + Sirohydrochlorin ⇌ Siroheme + 2 H+  (cytosol)
   Genes: git:C6V83_09205

13. Cobalt-Precorrin5A Hydrolase (rxn30256_c), EC 3.7.1.12
   Cobalt-precorrin 5 + H2O ⇌ Cobalt-precorrin 5B + H+ + Acetaldehyde  (cytosol)
   Genes: cpor:BED41_15405

14. precorrin-6A reductase (rxn04050_c), EC 1.3.1.54
   NADPH + 2 H+ + Cobalt-precorrin 6 ⇌ Cobalt-precorrin 6B + NADP  (cytosol)
   Genes: cpor:BED41_15420

15. Precorrin 8X 11,12-methylmutase (rxn03512_c), EC 5.4.1.2, 5.4.99.61
   3 H+ + Precorrin 8 ⇌ Hydrogenobyrinate  (cytosol)
   Genes: cpor:BED41_15385

16. rxn06887 (rxn06887_c), EC 6.3.5.9
   2 H2O + 2 ATP + 2 L-Glutamine + Hydrogenobyrinate ⇌ Hydrogenobyrinate diamide + 2 ADP + 2 Phosphate + 2 L-Glutamate + 2 H+  (cytosol)
   Genes: cpor:BED41_15455

17. adenosylcobyric acid synthase (glutamine-hydrolysing) (rxn03540_c), EC 6.3.5.10
   Adenosyl cobyrinate diamide + 4 H2O + 4 ATP + 4 L-Glutamine ⇌ Adenosylcobyric acid + 4 ADP + 4 Phosphate + 4 L-Glutamate + 4 H+  (cytosol)
   Genes: dvn:HQ394_03735 or cbac:JI75_05370

18. Cobyrinate:L-Glutamine Amido-Ligase (Adp-Forming) (rxn06979_c), EC 6.3.5.11
   2 H2O + 2 ATP + 2 L-Glutamine + Cobyrinate ⇌ Cob(II)yrinate diamide + 2 ADP + 2 Phosphate + 2 L-Glutamate + 2 H+  (cytosol)
   Genes: cpor:BED41_15455

19. Adenosylcobinamide-Phosphate Synthase (rxn24142_c), EC 6.3.1.10
   ATP + (R)-1-Aminopropan-2-yl phosphate + Adenosylcobyric acid ⇌ ADP + Phosphate + H+ + Adenosyl cobinamide phosphate  (cytosol)
   Genes: fpla:A4U99_04115

20. rxn04413 (rxn04413_c), EC 2.7.1.156
   Adenosyl cobinamide + GTP ⇌ Adenosyl cobinamide phosphate + GDP + H+  (cytosol)
   Genes: pph:Ppha_1293 or caer:CSV91_02680

21. Adenosyl cobinamide phosphate guanyltransferase (rxn03537_c), EC 2.7.7.62
   GTP + Adenosyl cobinamide phosphate ⇌ Adenosylcobinamide-GDP + PPi  (cytosol)
   Genes: pph:Ppha_1293 or caer:CSV91_02680

22. Cobs (rxn19322_c), EC 2.7.8.26
   alpha-Ribazole + Adenosylcobinamide-GDP ⇌ Calomide + H+ + GMP  (cytosol)
   Genes: ibu:IB211_01513

23. Atp:Cob(I)Alamin Co-Beta-Adenosyltransferase (rxn08194_c), EC 2.5.1.17
   Cbl + ATP ⇌ Calomide + Triphosphate  (cytosol)
   Genes: fva:FV113G1_11760

24. ATP:cobinamide Cobeta-adenosyltransferase (rxn05029_c), EC 2.5.1.17
   Cobinamide + ATP ⇌ Triphosphate + Adenosyl cobinamide  (cytosol)
   Genes: fva:FV113G1_11760

25. ATP:cob(I)yrinic acid-a,c-diamide Cobeta-adenosyltransferase (rxn03535_c), EC 2.5.1.17
   Cob(I)yrinate diamide + ATP ⇌ Adenosyl cobyrinate diamide + Triphosphate  (cytosol)
   Genes: fva:FV113G1_11760

26. Adenosyl cobinamide kinase (rxn03536_c), EC 2.7.1.156
   Adenosyl cobinamide + ATP ⇌ Adenosyl cobinamide phosphate + ADP + H+  (cytosol)
   Genes: pph:Ppha_1293 or caer:CSV91_02680

27. adenosylcobyric acid:(R)-1-aminopropan-2-ol ligase (ADP-forming) (rxn05054_c), EC 6.3.1.10
   1-Aminopropan-2-ol + ATP + Adenosylcobyric acid ⇌ ADP + Phosphate + H+ + Adenosyl cobinamide  (cytosol)
   Genes: fpla:A4U99_04115

28. L-threonine-O-3-phosphate carboxy-lyase (rxn04385_c), EC 4.1.1.81
   L-Threonine phosphate + H+ → (R)-1-Aminopropan-2-yl phosphate + CO2  (cytosol)
   Genes: tpi:TREPR_0528 or geb:GM18_0552

29. precorrin-8X methylmutase (rxn04052_c), EC 5.4.1.2, 5.4.99.60
   Cobalt-precorrin 8 ⇌ Cobyrinate + H+  (cytosol)
   Genes: cpor:BED41_15385

30. precorrin-6Y:NADP+ oxidoreductase (rxn03492_c), EC 1.3.1.54
   NADP + Precorrin 6B ⇌ Precorrin 6A + NADPH + H+  (cytosol)
   Genes: cpor:BED41_15420

31. Coproporphyrinogen-Iii:S-Adenosyl-L-Methionine Oxidoreductase(Decarboxylating) (rxn32318_c), EC 1.3.98.3, 1.3.99.22
   CoproporphyrinogenIII + 2 S-Adenosyl-L-methionine ⇌ ProtoporphyrinogenIX + 2 5'-Deoxyadenosine + 2 CO2 + 2 L-Methionine  (cytosol)
   Genes: ele:Elen_1649 or aco:Amico_1160

32. CobT (rxn38087_c), EC 2.4.2.21
   Dimethylbenzimidazole + Nicotinate ribonucleotide ⇌ alpha-Ribazole 5'-phosphate + H+ + Niacin  (cytosol)
   Genes: haxi:HAALTHF_42550n or fpla:A4U99_04090

33. alpha-ribazole 5-phosphate phosphatase (rxn03150_c), EC 3.1.3.73
   H2O + alpha-Ribazole 5'-phosphate → alpha-Ribazole + Phosphate  (cytosol)
   Genes: gez:FE251_05995 or acel:acsn021_39590 or tli:Tlie_0542

34. Magnesium-protoporphyrin IX chelatase (rxn38539_c), EC 6.6.1.1
   Mg + Protoporphyrin + H2O + ATP ⇌ Mg-protoporphyrin IX + ADP + Phosphate + 3 H+  (cytosol)
   Genes: nfr:ERS450000_05830

35. 5-Aminolevulinate hydro-lyase(adding 5-aminolevulinate and (rxn28081_c), EC 4.2.1.24
   2 5-Aminolevulinate → 2 H2O + H+ + Porphobilinogen  (cytosol)
   Genes: cpor:BED41_15435

36. (4-[2-carboxyethyl]-3-[carboxymethyl]pyrrol-2-yl)methyltransferase (hydrolysing) (rxn30743_c), EC 2.5.1.61, 4.3.1.8
   4 Porphobilinogen + H2O → 4 NH3 + Hydroxymethylbilane  (cytosol)
   Genes: cpor:BED41_15425

37. Hydroxymethylbilane hydro-lyase(cyclizing) (rxn31104_c), EC 4.2.1.75
   Hydroxymethylbilane ⇌ UroporphyrinogenIII + H2O  (cytosol)
   Genes: cpor:BED41_15430

38. Ferroxidase, Iron Ii:Oxygen Oxidoreductase (rxn31826_c), EC 1.16.3.1
   O2 + 4 H+ + 4 Fe2+ ⇌ 4 fe3 + 2 H2O  (cytosol)
   Genes: bsol:FSW04_14200

39. Atp-Dependent Ferredoxin:Protochlorophyllide-A 7,8-Oxidoreductase (rxn04160_c), EC 1.18.-.-, 1.3.7.7
   Protochlorophyllide + H2O + ATP + H+ ⇌ Chlorophyllide + ADP + Phosphate  (cytosol)
   Genes: mphy:MCBMB27_01467

Genes: cpor:BED41_15395, sbr:SY1_17900, kal:KALB_1452, cpor:BED41_15405, tpi:TREPR_0528, geb:GM18_0552, shi:Shel_21220, fpra:CG447_11805, cpor:BED41_15390, fpr:FP2_02770, pth:PTH_0951, fpa:FPR_29210, cpor:BED41_15385, cpor:BED41_15400, cpor:BED41_15430, git:C6V83_09205, cpor:BED41_15420, ibu:IB211_01513, ele:Elen_1649, aco:Amico_1160, cpor:BED41_15375, dvn:HQ394_03735, cbac:JI75_05370, haxi:HAALTHF_42550n, fpla:A4U99_04090, cpor:BED41_15455, gez:FE251_05995, acel:acsn021_39590, tli:Tlie_0542, pph:Ppha_1293, caer:CSV91_02680, cpor:BED41_15425, nfr:ERS450000_05830, cpor:BED41_15435, cpor:BED41_15415, fva:FV113G1_11760, bsol:FSW04_14200, fpla:A4U99_04115, mphy:MCBMB27_01467